One subsystem of Vibrio_cholerae_O1_biovar_eltor_str._N16961_SEED_model (yw595/SEED), a genome-scale metabolic model of Vibrio cholerae O1 biovar El Tor str. N16961: 4 reactions and 5 genes.

1. 2-(alpha-Hydroxyethyl)thiamine diphosphate:lipoamide, EC 1.2.4.1
   Lipoamide + 2-Hydroxyethyl-ThPP ⇌ TPP + S-Acetyldihydrolipoamide  (cytosol)
   Genes: peg.2385

2. acetyl-CoA:enzyme N6-(dihydrolipoyl)lysine S-acetyltransferase, EC 2.3.1.12
   Acetyl-CoA + Dihydrolipoamide ⇌ CoA + S-Acetyldihydrolipoamide  (cytosol)
   Genes: peg.4264

3. Acetaldehyde:NAD+ oxidoreductase, EC 1.2.1.5
   H2O + NAD + Acetaldehyde ⇌ NADH + Acetate + 2 H+  (cytosol)
   Genes: (peg.1794) or (peg.3790)

4. Acetyl phosphate phosphohydrolase, EC 3.6.1.7
   H2O + Acetylphosphate → Phosphate + Acetate + 2 H+  (cytosol)
   Genes: peg.3947

Subsystem: Pyruvate metabolism II: acetyl-CoA, acetogenesis from pyruvate